Reactions with no subsystem in Saccharomyces cerevisiae S288C (part 82 of 120)
Subsystem of modelSCE_galactosidase (edkerk/pcSecYeastSpecies), a genome-scale metabolic model of Saccharomyces cerevisiae S288C. It holds 21264 reactions and 874 genes.

reaction | equation | compartment | EC | gene rule | PMID
r_YDL045C_peptide_translation | 1230 H2O + 615 ATP + 615 GTP + 15 Ala-tRNA(Ala) + 15 Arg-tRNA(Arg) + 17 Asn-tRNA(Asn) + 16 Asp-tRNA(Asp) + 5 Cys-tRNA(Cys) + 14 Gln-tRNA(Gln) + 23 Glu-tRNA(Glu) + 15 Gly-tRNA(Gly) + 7 His-tRNA(His) + 24 Ile-tRNA(Ile) + 30 Leu-tRNA(Leu) + 13 Lys-tRNA(Lys) + 6 Met-tRNA(Met) + 20 Phe-tRNA(Phe) + 15 Pro-tRNA(Pro) + 27 Ser-tRNA(Ser) + 14 Thr-tRNA(Thr) + 7 Trp-tRNA(Trp) + 15 Tyr-tRNA(Tyr) + 9 Val-tRNA(Val) → 1230 H+ + 1230 phosphate + 615 ADP + 615 GDP + 15 tRNA(Ala) + 15 tRNA(Arg) + 17 tRNA(Asn) + 16 tRNA(Asp) + 5 tRNA(Cys) + 14 tRNA(Gln) + 23 tRNA(Glu) + 15 tRNA(Gly) + 7 tRNA(His) + 24 tRNA(Ile) + 30 tRNA(Leu) + 13 tRNA(Lys) + 6 tRNA(Met) + 20 tRNA(Phe) + 15 tRNA(Pro) + 27 tRNA(Ser) + 14 tRNA(Thr) + 7 tRNA(Trp) + 15 tRNA(Tyr) + 9 tRNA(Val) + YDL045C_peptide | cytoplasm | - | - | -
r_YDL052C_peptide_translation | 1218 H2O + 609 ATP + 609 GTP + 18 Ala-tRNA(Ala) + 11 Arg-tRNA(Arg) + 14 Asn-tRNA(Asn) + 10 Asp-tRNA(Asp) + 5 Cys-tRNA(Cys) + 9 Gln-tRNA(Gln) + 13 Glu-tRNA(Glu) + 20 Gly-tRNA(Gly) + 7 His-tRNA(His) + 21 Ile-tRNA(Ile) + 30 Leu-tRNA(Leu) + 29 Lys-tRNA(Lys) + 11 Met-tRNA(Met) + 13 Phe-tRNA(Phe) + 15 Pro-tRNA(Pro) + 19 Ser-tRNA(Ser) + 18 Thr-tRNA(Thr) + 3 Trp-tRNA(Trp) + 11 Tyr-tRNA(Tyr) + 27 Val-tRNA(Val) → 1218 H+ + 1218 phosphate + 609 ADP + 609 GDP + 18 tRNA(Ala) + 11 tRNA(Arg) + 14 tRNA(Asn) + 10 tRNA(Asp) + 5 tRNA(Cys) + 9 tRNA(Gln) + 13 tRNA(Glu) + 20 tRNA(Gly) + 7 tRNA(His) + 21 tRNA(Ile) + 30 tRNA(Leu) + 29 tRNA(Lys) + 11 tRNA(Met) + 13 tRNA(Phe) + 15 tRNA(Pro) + 19 tRNA(Ser) + 18 tRNA(Thr) + 3 tRNA(Trp) + 11 tRNA(Tyr) + 27 tRNA(Val) + YDL052C_peptide | cytoplasm | - | - | -
r_YDL055C_peptide_translation | 1450 H2O + 725 ATP + 725 GTP + 18 Ala-tRNA(Ala) + 10 Arg-tRNA(Arg) + 19 Asn-tRNA(Asn) + 19 Asp-tRNA(Asp) + 3 Cys-tRNA(Cys) + 5 Gln-tRNA(Gln) + 25 Glu-tRNA(Glu) + 30 Gly-tRNA(Gly) + 6 His-tRNA(His) + 30 Ile-tRNA(Ile) + 34 Leu-tRNA(Leu) + 30 Lys-tRNA(Lys) + 7 Met-tRNA(Met) + 12 Phe-tRNA(Phe) + 22 Pro-tRNA(Pro) + 17 Ser-tRNA(Ser) + 23 Thr-tRNA(Thr) + 3 Trp-tRNA(Trp) + 10 Tyr-tRNA(Tyr) + 39 Val-tRNA(Val) → 1450 H+ + 1450 phosphate + 725 ADP + 725 GDP + 18 tRNA(Ala) + 10 tRNA(Arg) + 19 tRNA(Asn) + 19 tRNA(Asp) + 3 tRNA(Cys) + 5 tRNA(Gln) + 25 tRNA(Glu) + 30 tRNA(Gly) + 6 tRNA(His) + 30 tRNA(Ile) + 34 tRNA(Leu) + 30 tRNA(Lys) + 7 tRNA(Met) + 12 tRNA(Phe) + 22 tRNA(Pro) + 17 tRNA(Ser) + 23 tRNA(Thr) + 3 tRNA(Trp) + 10 tRNA(Tyr) + 39 tRNA(Val) + YDL055C_peptide | cytoplasm | - | - | -
r_YDL066W_peptide_translation | 1718 H2O + 859 ATP + 859 GTP + 30 Ala-tRNA(Ala) + 20 Arg-tRNA(Arg) + 13 Asn-tRNA(Asn) + 28 Asp-tRNA(Asp) + 3 Cys-tRNA(Cys) + 15 Gln-tRNA(Gln) + 27 Glu-tRNA(Glu) + 28 Gly-tRNA(Gly) + 8 His-tRNA(His) + 34 Ile-tRNA(Ile) + 37 Leu-tRNA(Leu) + 41 Lys-tRNA(Lys) + 12 Met-tRNA(Met) + 16 Phe-tRNA(Phe) + 16 Pro-tRNA(Pro) + 29 Ser-tRNA(Ser) + 29 Thr-tRNA(Thr) + 4 Trp-tRNA(Trp) + 17 Tyr-tRNA(Tyr) + 22 Val-tRNA(Val) → 1718 H+ + 1718 phosphate + 859 ADP + 859 GDP + 30 tRNA(Ala) + 20 tRNA(Arg) + 13 tRNA(Asn) + 28 tRNA(Asp) + 3 tRNA(Cys) + 15 tRNA(Gln) + 27 tRNA(Glu) + 28 tRNA(Gly) + 8 tRNA(His) + 34 tRNA(Ile) + 37 tRNA(Leu) + 41 tRNA(Lys) + 12 tRNA(Met) + 16 tRNA(Phe) + 16 tRNA(Pro) + 29 tRNA(Ser) + 29 tRNA(Thr) + 4 tRNA(Trp) + 17 tRNA(Tyr) + 22 tRNA(Val) + YDL066W_peptide | cytoplasm | - | - | -
r_YDL067C_peptide_translation | 242 H2O + 121 ATP + 121 GTP + 4 Ala-tRNA(Ala) + 4 Arg-tRNA(Arg) + 2 Asn-tRNA(Asn) + 2 Asp-tRNA(Asp) + Gln-tRNA(Gln) + 4 Glu-tRNA(Glu) + 5 Gly-tRNA(Gly) + His-tRNA(His) + 6 Ile-tRNA(Ile) + 3 Leu-tRNA(Leu) + 6 Lys-tRNA(Lys) + 5 Met-tRNA(Met) + 3 Phe-tRNA(Phe) + Pro-tRNA(Pro) + 2 Ser-tRNA(Ser) + 3 Thr-tRNA(Thr) + 3 Trp-tRNA(Trp) + 2 Tyr-tRNA(Tyr) + 3 Val-tRNA(Val) → 242 H+ + 242 phosphate + 121 ADP + 121 GDP + 4 tRNA(Ala) + 4 tRNA(Arg) + 2 tRNA(Asn) + 2 tRNA(Asp) + tRNA(Gln) + 4 tRNA(Glu) + 5 tRNA(Gly) + tRNA(His) + 6 tRNA(Ile) + 3 tRNA(Leu) + 6 tRNA(Lys) + 5 tRNA(Met) + 3 tRNA(Phe) + tRNA(Pro) + 2 tRNA(Ser) + 3 tRNA(Thr) + 3 tRNA(Trp) + 2 tRNA(Tyr) + 3 tRNA(Val) + YDL067C_peptide | cytoplasm | - | - | -
r_YDL078C_peptide_translation | 1378 H2O + 689 ATP + 689 GTP + 23 Ala-tRNA(Ala) + 11 Arg-tRNA(Arg) + 17 Asn-tRNA(Asn) + 15 Asp-tRNA(Asp) + Cys-tRNA(Cys) + 11 Gln-tRNA(Gln) + 20 Glu-tRNA(Glu) + 28 Gly-tRNA(Gly) + 6 His-tRNA(His) + 23 Ile-tRNA(Ile) + 38 Leu-tRNA(Leu) + 31 Lys-tRNA(Lys) + 8 Met-tRNA(Met) + 13 Phe-tRNA(Phe) + 15 Pro-tRNA(Pro) + 28 Ser-tRNA(Ser) + 16 Thr-tRNA(Thr) + 7 Tyr-tRNA(Tyr) + 33 Val-tRNA(Val) → 1378 H+ + 1378 phosphate + 689 ADP + 689 GDP + 23 tRNA(Ala) + 11 tRNA(Arg) + 17 tRNA(Asn) + 15 tRNA(Asp) + tRNA(Cys) + 11 tRNA(Gln) + 20 tRNA(Glu) + 28 tRNA(Gly) + 6 tRNA(His) + 23 tRNA(Ile) + 38 tRNA(Leu) + 31 tRNA(Lys) + 8 tRNA(Met) + 13 tRNA(Phe) + 15 tRNA(Pro) + 28 tRNA(Ser) + 16 tRNA(Thr) + 7 tRNA(Tyr) + 33 tRNA(Val) + YDL078C_peptide | cytoplasm | - | - | -
r_YDL080C_peptide_translation | 2442 H2O + 1221 ATP + 1221 GTP + 36 Ala-tRNA(Ala) + 22 Arg-tRNA(Arg) + 36 Asn-tRNA(Asn) + 27 Asp-tRNA(Asp) + 11 Cys-tRNA(Cys) + 29 Gln-tRNA(Gln) + 34 Glu-tRNA(Glu) + 38 Gly-tRNA(Gly) + 13 His-tRNA(His) + 43 Ile-tRNA(Ile) + 59 Leu-tRNA(Leu) + 31 Lys-tRNA(Lys) + 16 Met-tRNA(Met) + 29 Phe-tRNA(Phe) + 33 Pro-tRNA(Pro) + 42 Ser-tRNA(Ser) + 37 Thr-tRNA(Thr) + 9 Trp-tRNA(Trp) + 23 Tyr-tRNA(Tyr) + 42 Val-tRNA(Val) → 2442 H+ + 2442 phosphate + 1221 ADP + 1221 GDP + 36 tRNA(Ala) + 22 tRNA(Arg) + 36 tRNA(Asn) + 27 tRNA(Asp) + 11 tRNA(Cys) + 29 tRNA(Gln) + 34 tRNA(Glu) + 38 tRNA(Gly) + 13 tRNA(His) + 43 tRNA(Ile) + 59 tRNA(Leu) + 31 tRNA(Lys) + 16 tRNA(Met) + 29 tRNA(Phe) + 33 tRNA(Pro) + 42 tRNA(Ser) + 37 tRNA(Thr) + 9 tRNA(Trp) + 23 tRNA(Tyr) + 42 tRNA(Val) + YDL080C_peptide | cytoplasm | - | - | -
r_YDL085W_peptide_translation | 2186 H2O + 1093 ATP + 1093 GTP + 35 Ala-tRNA(Ala) + 23 Arg-tRNA(Arg) + 22 Asn-tRNA(Asn) + 26 Asp-tRNA(Asp) + 2 Cys-tRNA(Cys) + 20 Gln-tRNA(Gln) + 35 Glu-tRNA(Glu) + 31 Gly-tRNA(Gly) + 7 His-tRNA(His) + 32 Ile-tRNA(Ile) + 58 Leu-tRNA(Leu) + 43 Lys-tRNA(Lys) + 18 Met-tRNA(Met) + 27 Phe-tRNA(Phe) + 24 Pro-tRNA(Pro) + 38 Ser-tRNA(Ser) + 38 Thr-tRNA(Thr) + 7 Trp-tRNA(Trp) + 22 Tyr-tRNA(Tyr) + 38 Val-tRNA(Val) → 2186 H+ + 2186 phosphate + 1093 ADP + 1093 GDP + 35 tRNA(Ala) + 23 tRNA(Arg) + 22 tRNA(Asn) + 26 tRNA(Asp) + 2 tRNA(Cys) + 20 tRNA(Gln) + 35 tRNA(Glu) + 31 tRNA(Gly) + 7 tRNA(His) + 32 tRNA(Ile) + 58 tRNA(Leu) + 43 tRNA(Lys) + 18 tRNA(Met) + 27 tRNA(Phe) + 24 tRNA(Pro) + 38 tRNA(Ser) + 38 tRNA(Thr) + 7 tRNA(Trp) + 22 tRNA(Tyr) + 38 tRNA(Val) + YDL085W_peptide | cytoplasm | - | - | -
r_YDL090C_peptide_translation | 1730 H2O + 865 ATP + 865 GTP + 29 Ala-tRNA(Ala) + 21 Arg-tRNA(Arg) + 19 Asn-tRNA(Asn) + 26 Asp-tRNA(Asp) + 15 Cys-tRNA(Cys) + 14 Gln-tRNA(Gln) + 26 Glu-tRNA(Glu) + 32 Gly-tRNA(Gly) + 10 His-tRNA(His) + 27 Ile-tRNA(Ile) + 45 Leu-tRNA(Leu) + 25 Lys-tRNA(Lys) + 9 Met-tRNA(Met) + 14 Phe-tRNA(Phe) + 19 Pro-tRNA(Pro) + 34 Ser-tRNA(Ser) + 20 Thr-tRNA(Thr) + 7 Trp-tRNA(Trp) + 19 Tyr-tRNA(Tyr) + 21 Val-tRNA(Val) → 1730 H+ + 1730 phosphate + 865 ADP + 865 GDP + 29 tRNA(Ala) + 21 tRNA(Arg) + 19 tRNA(Asn) + 26 tRNA(Asp) + 15 tRNA(Cys) + 14 tRNA(Gln) + 26 tRNA(Glu) + 32 tRNA(Gly) + 10 tRNA(His) + 27 tRNA(Ile) + 45 tRNA(Leu) + 25 tRNA(Lys) + 9 tRNA(Met) + 14 tRNA(Phe) + 19 tRNA(Pro) + 34 tRNA(Ser) + 20 tRNA(Thr) + 7 tRNA(Trp) + 19 tRNA(Tyr) + 21 tRNA(Val) + YDL090C_peptide | cytoplasm | - | - | -
r_YDL093W_peptide_translation | 2978 H2O + 1489 ATP + 1489 GTP + 50 Ala-tRNA(Ala) + 23 Arg-tRNA(Arg) + 43 Asn-tRNA(Asn) + 21 Asp-tRNA(Asp) + 15 Cys-tRNA(Cys) + 17 Gln-tRNA(Gln) + 37 Glu-tRNA(Glu) + 43 Gly-tRNA(Gly) + 24 His-tRNA(His) + 53 Ile-tRNA(Ile) + 74 Leu-tRNA(Leu) + 38 Lys-tRNA(Lys) + 13 Met-tRNA(Met) + 57 Phe-tRNA(Phe) + 29 Pro-tRNA(Pro) + 58 Ser-tRNA(Ser) + 35 Thr-tRNA(Thr) + 18 Trp-tRNA(Trp) + 40 Tyr-tRNA(Tyr) + 56 Val-tRNA(Val) → 2978 H+ + 2978 phosphate + 1489 ADP + 1489 GDP + 50 tRNA(Ala) + 23 tRNA(Arg) + 43 tRNA(Asn) + 21 tRNA(Asp) + 15 tRNA(Cys) + 17 tRNA(Gln) + 37 tRNA(Glu) + 43 tRNA(Gly) + 24 tRNA(His) + 53 tRNA(Ile) + 74 tRNA(Leu) + 38 tRNA(Lys) + 13 tRNA(Met) + 57 tRNA(Phe) + 29 tRNA(Pro) + 58 tRNA(Ser) + 35 tRNA(Thr) + 18 tRNA(Trp) + 40 tRNA(Tyr) + 56 tRNA(Val) + YDL093W_peptide | cytoplasm | - | - | -
r_YDL095W_peptide_translation | 3274 H2O + 1637 ATP + 1637 GTP + 56 Ala-tRNA(Ala) + 27 Arg-tRNA(Arg) + 30 Asn-tRNA(Asn) + 36 Asp-tRNA(Asp) + 9 Cys-tRNA(Cys) + 25 Gln-tRNA(Gln) + 45 Glu-tRNA(Glu) + 51 Gly-tRNA(Gly) + 25 His-tRNA(His) + 43 Ile-tRNA(Ile) + 84 Leu-tRNA(Leu) + 44 Lys-tRNA(Lys) + 23 Met-tRNA(Met) + 52 Phe-tRNA(Phe) + 36 Pro-tRNA(Pro) + 68 Ser-tRNA(Ser) + 43 Thr-tRNA(Thr) + 20 Trp-tRNA(Trp) + 40 Tyr-tRNA(Tyr) + 61 Val-tRNA(Val) → 3274 H+ + 3274 phosphate + 1637 ADP + 1637 GDP + 56 tRNA(Ala) + 27 tRNA(Arg) + 30 tRNA(Asn) + 36 tRNA(Asp) + 9 tRNA(Cys) + 25 tRNA(Gln) + 45 tRNA(Glu) + 51 tRNA(Gly) + 25 tRNA(His) + 43 tRNA(Ile) + 84 tRNA(Leu) + 44 tRNA(Lys) + 23 tRNA(Met) + 52 tRNA(Phe) + 36 tRNA(Pro) + 68 tRNA(Ser) + 43 tRNA(Thr) + 20 tRNA(Trp) + 40 tRNA(Tyr) + 61 tRNA(Val) + YDL095W_peptide | cytoplasm | - | - | -
r_YDL100C_peptide_translation | 1422 H2O + 711 ATP + 711 GTP + 18 Ala-tRNA(Ala) + 9 Arg-tRNA(Arg) + 23 Asn-tRNA(Asn) + 25 Asp-tRNA(Asp) + 7 Cys-tRNA(Cys) + 17 Gln-tRNA(Gln) + 25 Glu-tRNA(Glu) + 27 Gly-tRNA(Gly) + 7 His-tRNA(His) + 22 Ile-tRNA(Ile) + 39 Leu-tRNA(Leu) + 24 Lys-tRNA(Lys) + 14 Met-tRNA(Met) + 17 Phe-tRNA(Phe) + 11 Pro-tRNA(Pro) + 23 Ser-tRNA(Ser) + 23 Thr-tRNA(Thr) + 2 Trp-tRNA(Trp) + 6 Tyr-tRNA(Tyr) + 16 Val-tRNA(Val) → 1422 H+ + 1422 phosphate + 711 ADP + 711 GDP + 18 tRNA(Ala) + 9 tRNA(Arg) + 23 tRNA(Asn) + 25 tRNA(Asp) + 7 tRNA(Cys) + 17 tRNA(Gln) + 25 tRNA(Glu) + 27 tRNA(Gly) + 7 tRNA(His) + 22 tRNA(Ile) + 39 tRNA(Leu) + 24 tRNA(Lys) + 14 tRNA(Met) + 17 tRNA(Phe) + 11 tRNA(Pro) + 23 tRNA(Ser) + 23 tRNA(Thr) + 2 tRNA(Trp) + 6 tRNA(Tyr) + 16 tRNA(Val) + YDL100C_peptide | cytoplasm | - | - | -
r_YDL103C_peptide_translation | 1914 H2O + 957 ATP + 957 GTP + 28 Ala-tRNA(Ala) + 16 Arg-tRNA(Arg) + 25 Asn-tRNA(Asn) + 28 Asp-tRNA(Asp) + 7 Cys-tRNA(Cys) + 18 Gln-tRNA(Gln) + 36 Glu-tRNA(Glu) + 36 Gly-tRNA(Gly) + 8 His-tRNA(His) + 28 Ile-tRNA(Ile) + 49 Leu-tRNA(Leu) + 48 Lys-tRNA(Lys) + 8 Met-tRNA(Met) + 21 Phe-tRNA(Phe) + 21 Pro-tRNA(Pro) + 35 Ser-tRNA(Ser) + 19 Thr-tRNA(Thr) + 5 Trp-tRNA(Trp) + 17 Tyr-tRNA(Tyr) + 25 Val-tRNA(Val) → 1914 H+ + 1914 phosphate + 957 ADP + 957 GDP + 28 tRNA(Ala) + 16 tRNA(Arg) + 25 tRNA(Asn) + 28 tRNA(Asp) + 7 tRNA(Cys) + 18 tRNA(Gln) + 36 tRNA(Glu) + 36 tRNA(Gly) + 8 tRNA(His) + 28 tRNA(Ile) + 49 tRNA(Leu) + 48 tRNA(Lys) + 8 tRNA(Met) + 21 tRNA(Phe) + 21 tRNA(Pro) + 35 tRNA(Ser) + 19 tRNA(Thr) + 5 tRNA(Trp) + 17 tRNA(Tyr) + 25 tRNA(Val) + YDL103C_peptide | cytoplasm | - | - | -
r_YDL120W_peptide_translation | 702 H2O + 351 ATP + 351 GTP + 11 Ala-tRNA(Ala) + 9 Arg-tRNA(Arg) + 9 Asn-tRNA(Asn) + 9 Asp-tRNA(Asp) + 2 Cys-tRNA(Cys) + 6 Gln-tRNA(Gln) + 15 Glu-tRNA(Glu) + 9 Gly-tRNA(Gly) + 5 His-tRNA(His) + 8 Ile-tRNA(Ile) + 19 Leu-tRNA(Leu) + 10 Lys-tRNA(Lys) + 5 Met-tRNA(Met) + 5 Phe-tRNA(Phe) + 10 Pro-tRNA(Pro) + 14 Ser-tRNA(Ser) + 9 Thr-tRNA(Thr) + 2 Trp-tRNA(Trp) + 4 Tyr-tRNA(Tyr) + 14 Val-tRNA(Val) → 702 H+ + 702 phosphate + 351 ADP + 351 GDP + 11 tRNA(Ala) + 9 tRNA(Arg) + 9 tRNA(Asn) + 9 tRNA(Asp) + 2 tRNA(Cys) + 6 tRNA(Gln) + 15 tRNA(Glu) + 9 tRNA(Gly) + 5 tRNA(His) + 8 tRNA(Ile) + 19 tRNA(Leu) + 10 tRNA(Lys) + 5 tRNA(Met) + 5 tRNA(Phe) + 10 tRNA(Pro) + 14 tRNA(Ser) + 9 tRNA(Thr) + 2 tRNA(Trp) + 4 tRNA(Tyr) + 14 tRNA(Val) + YDL120W_peptide | cytoplasm | - | - | -
r_YDL131W_peptide_translation | 1766 H2O + 883 ATP + 883 GTP + 35 Ala-tRNA(Ala) + 20 Arg-tRNA(Arg) + 27 Asn-tRNA(Asn) + 37 Asp-tRNA(Asp) + 8 Cys-tRNA(Cys) + 8 Gln-tRNA(Gln) + 24 Glu-tRNA(Glu) + 27 Gly-tRNA(Gly) + 12 His-tRNA(His) + 38 Ile-tRNA(Ile) + 32 Leu-tRNA(Leu) + 33 Lys-tRNA(Lys) + 7 Met-tRNA(Met) + 17 Phe-tRNA(Phe) + 15 Pro-tRNA(Pro) + 27 Ser-tRNA(Ser) + 26 Thr-tRNA(Thr) + Trp-tRNA(Trp) + 12 Tyr-tRNA(Tyr) + 35 Val-tRNA(Val) → 1766 H+ + 1766 phosphate + 883 ADP + 883 GDP + 35 tRNA(Ala) + 20 tRNA(Arg) + 27 tRNA(Asn) + 37 tRNA(Asp) + 8 tRNA(Cys) + 8 tRNA(Gln) + 24 tRNA(Glu) + 27 tRNA(Gly) + 12 tRNA(His) + 38 tRNA(Ile) + 32 tRNA(Leu) + 33 tRNA(Lys) + 7 tRNA(Met) + 17 tRNA(Phe) + 15 tRNA(Pro) + 27 tRNA(Ser) + 26 tRNA(Thr) + tRNA(Trp) + 12 tRNA(Tyr) + 35 tRNA(Val) + YDL131W_peptide | cytoplasm | - | - | -
r_YDL141W_peptide_translation | 2766 H2O + 1383 ATP + 1383 GTP + 42 Ala-tRNA(Ala) + 22 Arg-tRNA(Arg) + 49 Asn-tRNA(Asn) + 28 Asp-tRNA(Asp) + 9 Cys-tRNA(Cys) + 26 Gln-tRNA(Gln) + 34 Glu-tRNA(Glu) + 51 Gly-tRNA(Gly) + 15 His-tRNA(His) + 32 Ile-tRNA(Ile) + 71 Leu-tRNA(Leu) + 36 Lys-tRNA(Lys) + 15 Met-tRNA(Met) + 34 Phe-tRNA(Phe) + 40 Pro-tRNA(Pro) + 51 Ser-tRNA(Ser) + 46 Thr-tRNA(Thr) + 5 Trp-tRNA(Trp) + 32 Tyr-tRNA(Tyr) + 53 Val-tRNA(Val) → 2766 H+ + 2766 phosphate + 1383 ADP + 1383 GDP + 42 tRNA(Ala) + 22 tRNA(Arg) + 49 tRNA(Asn) + 28 tRNA(Asp) + 9 tRNA(Cys) + 26 tRNA(Gln) + 34 tRNA(Glu) + 51 tRNA(Gly) + 15 tRNA(His) + 32 tRNA(Ile) + 71 tRNA(Leu) + 36 tRNA(Lys) + 15 tRNA(Met) + 34 tRNA(Phe) + 40 tRNA(Pro) + 51 tRNA(Ser) + 46 tRNA(Thr) + 5 tRNA(Trp) + 32 tRNA(Tyr) + 53 tRNA(Val) + YDL141W_peptide | cytoplasm | - | - | -
r_YDL142C_peptide_translation | 1138 H2O + 569 ATP + 569 GTP + 18 Ala-tRNA(Ala) + 16 Arg-tRNA(Arg) + 11 Asn-tRNA(Asn) + 10 Asp-tRNA(Asp) + 3 Cys-tRNA(Cys) + 7 Gln-tRNA(Gln) + 9 Glu-tRNA(Glu) + 15 Gly-tRNA(Gly) + 2 His-tRNA(His) + 24 Ile-tRNA(Ile) + 38 Leu-tRNA(Leu) + 18 Lys-tRNA(Lys) + 7 Met-tRNA(Met) + 15 Phe-tRNA(Phe) + 16 Pro-tRNA(Pro) + 21 Ser-tRNA(Ser) + 22 Thr-tRNA(Thr) + 3 Trp-tRNA(Trp) + 15 Tyr-tRNA(Tyr) + 14 Val-tRNA(Val) → 1138 H+ + 1138 phosphate + 569 ADP + 569 GDP + 18 tRNA(Ala) + 16 tRNA(Arg) + 11 tRNA(Asn) + 10 tRNA(Asp) + 3 tRNA(Cys) + 7 tRNA(Gln) + 9 tRNA(Glu) + 15 tRNA(Gly) + 2 tRNA(His) + 24 tRNA(Ile) + 38 tRNA(Leu) + 18 tRNA(Lys) + 7 tRNA(Met) + 15 tRNA(Phe) + 16 tRNA(Pro) + 21 tRNA(Ser) + 22 tRNA(Thr) + 3 tRNA(Trp) + 15 tRNA(Tyr) + 14 tRNA(Val) + YDL142C_peptide | cytoplasm | - | - | -
r_YDL166C_peptide_translation | 794 H2O + 397 ATP + 397 GTP + 6 Ala-tRNA(Ala) + 10 Arg-tRNA(Arg) + 11 Asn-tRNA(Asn) + 23 Asp-tRNA(Asp) + 4 Cys-tRNA(Cys) + 5 Gln-tRNA(Gln) + 20 Glu-tRNA(Glu) + 11 Gly-tRNA(Gly) + 6 His-tRNA(His) + 10 Ile-tRNA(Ile) + 15 Leu-tRNA(Leu) + 12 Lys-tRNA(Lys) + 6 Met-tRNA(Met) + 4 Phe-tRNA(Phe) + 7 Pro-tRNA(Pro) + 14 Ser-tRNA(Ser) + 5 Thr-tRNA(Thr) + 3 Trp-tRNA(Trp) + 9 Tyr-tRNA(Tyr) + 17 Val-tRNA(Val) → 794 H+ + 794 phosphate + 397 ADP + 397 GDP + 6 tRNA(Ala) + 10 tRNA(Arg) + 11 tRNA(Asn) + 23 tRNA(Asp) + 4 tRNA(Cys) + 5 tRNA(Gln) + 20 tRNA(Glu) + 11 tRNA(Gly) + 6 tRNA(His) + 10 tRNA(Ile) + 15 tRNA(Leu) + 12 tRNA(Lys) + 6 tRNA(Met) + 4 tRNA(Phe) + 7 tRNA(Pro) + 14 tRNA(Ser) + 5 tRNA(Thr) + 3 tRNA(Trp) + 9 tRNA(Tyr) + 17 tRNA(Val) + YDL166C_peptide | cytoplasm | - | - | -
r_YDL168W_peptide_translation | 1550 H2O + 775 ATP + 775 GTP + 38 Ala-tRNA(Ala) + 11 Arg-tRNA(Arg) + 9 Asn-tRNA(Asn) + 25 Asp-tRNA(Asp) + 15 Cys-tRNA(Cys) + 10 Gln-tRNA(Gln) + 22 Glu-tRNA(Glu) + 43 Gly-tRNA(Gly) + 9 His-tRNA(His) + 27 Ile-tRNA(Ile) + 22 Leu-tRNA(Leu) + 33 Lys-tRNA(Lys) + 7 Met-tRNA(Met) + 16 Phe-tRNA(Phe) + 12 Pro-tRNA(Pro) + 17 Ser-tRNA(Ser) + 29 Thr-tRNA(Thr) + 2 Trp-tRNA(Trp) + 8 Tyr-tRNA(Tyr) + 32 Val-tRNA(Val) → 1550 H+ + 1550 phosphate + 775 ADP + 775 GDP + 38 tRNA(Ala) + 11 tRNA(Arg) + 9 tRNA(Asn) + 25 tRNA(Asp) + 15 tRNA(Cys) + 10 tRNA(Gln) + 22 tRNA(Glu) + 43 tRNA(Gly) + 9 tRNA(His) + 27 tRNA(Ile) + 22 tRNA(Leu) + 33 tRNA(Lys) + 7 tRNA(Met) + 16 tRNA(Phe) + 12 tRNA(Pro) + 17 tRNA(Ser) + 29 tRNA(Thr) + 2 tRNA(Trp) + 8 tRNA(Tyr) + 32 tRNA(Val) + YDL168W_peptide | cytoplasm | - | - | -
r_YDL171C_peptide_translation | 8586 H2O + 4293 ATP + 4293 GTP + 152 Ala-tRNA(Ala) + 102 Arg-tRNA(Arg) + 112 Asn-tRNA(Asn) + 139 Asp-tRNA(Asp) + 38 Cys-tRNA(Cys) + 64 Gln-tRNA(Gln) + 138 Glu-tRNA(Glu) + 164 Gly-tRNA(Gly) + 48 His-tRNA(His) + 144 Ile-tRNA(Ile) + 207 Leu-tRNA(Leu) + 152 Lys-tRNA(Lys) + 45 Met-tRNA(Met) + 73 Phe-tRNA(Phe) + 89 Pro-tRNA(Pro) + 137 Ser-tRNA(Ser) + 114 Thr-tRNA(Thr) + 25 Trp-tRNA(Trp) + 64 Tyr-tRNA(Tyr) + 139 Val-tRNA(Val) → 8586 H+ + 8586 phosphate + 4293 ADP + 4293 GDP + 152 tRNA(Ala) + 102 tRNA(Arg) + 112 tRNA(Asn) + 139 tRNA(Asp) + 38 tRNA(Cys) + 64 tRNA(Gln) + 138 tRNA(Glu) + 164 tRNA(Gly) + 48 tRNA(His) + 144 tRNA(Ile) + 207 tRNA(Leu) + 152 tRNA(Lys) + 45 tRNA(Met) + 73 tRNA(Phe) + 89 tRNA(Pro) + 137 tRNA(Ser) + 114 tRNA(Thr) + 25 tRNA(Trp) + 64 tRNA(Tyr) + 139 tRNA(Val) + YDL171C_peptide | cytoplasm | - | - | -
r_YDL174C_peptide_translation | 2354 H2O + 1177 ATP + 1177 GTP + 39 Ala-tRNA(Ala) + 24 Arg-tRNA(Arg) + 30 Asn-tRNA(Asn) + 45 Asp-tRNA(Asp) + 12 Cys-tRNA(Cys) + 12 Gln-tRNA(Gln) + 34 Glu-tRNA(Glu) + 36 Gly-tRNA(Gly) + 16 His-tRNA(His) + 35 Ile-tRNA(Ile) + 50 Leu-tRNA(Leu) + 50 Lys-tRNA(Lys) + 16 Met-tRNA(Met) + 19 Phe-tRNA(Phe) + 28 Pro-tRNA(Pro) + 41 Ser-tRNA(Ser) + 38 Thr-tRNA(Thr) + 7 Trp-tRNA(Trp) + 15 Tyr-tRNA(Tyr) + 41 Val-tRNA(Val) → 2354 H+ + 2354 phosphate + 1177 ADP + 1177 GDP + 39 tRNA(Ala) + 24 tRNA(Arg) + 30 tRNA(Asn) + 45 tRNA(Asp) + 12 tRNA(Cys) + 12 tRNA(Gln) + 34 tRNA(Glu) + 36 tRNA(Gly) + 16 tRNA(His) + 35 tRNA(Ile) + 50 tRNA(Leu) + 50 tRNA(Lys) + 16 tRNA(Met) + 19 tRNA(Phe) + 28 tRNA(Pro) + 41 tRNA(Ser) + 38 tRNA(Thr) + 7 tRNA(Trp) + 15 tRNA(Tyr) + 41 tRNA(Val) + YDL174C_peptide | cytoplasm | - | - | -
r_YDL178W_peptide_translation | 2126 H2O + 1063 ATP + 1063 GTP + 26 Ala-tRNA(Ala) + 20 Arg-tRNA(Arg) + 32 Asn-tRNA(Asn) + 29 Asp-tRNA(Asp) + 3 Cys-tRNA(Cys) + 15 Gln-tRNA(Gln) + 39 Glu-tRNA(Glu) + 42 Gly-tRNA(Gly) + 11 His-tRNA(His) + 27 Ile-tRNA(Ile) + 55 Leu-tRNA(Leu) + 39 Lys-tRNA(Lys) + 14 Met-tRNA(Met) + 20 Phe-tRNA(Phe) + 20 Pro-tRNA(Pro) + 46 Ser-tRNA(Ser) + 17 Thr-tRNA(Thr) + 3 Trp-tRNA(Trp) + 27 Tyr-tRNA(Tyr) + 46 Val-tRNA(Val) → 2126 H+ + 2126 phosphate + 1063 ADP + 1063 GDP + 26 tRNA(Ala) + 20 tRNA(Arg) + 32 tRNA(Asn) + 29 tRNA(Asp) + 3 tRNA(Cys) + 15 tRNA(Gln) + 39 tRNA(Glu) + 42 tRNA(Gly) + 11 tRNA(His) + 27 tRNA(Ile) + 55 tRNA(Leu) + 39 tRNA(Lys) + 14 tRNA(Met) + 20 tRNA(Phe) + 20 tRNA(Pro) + 46 tRNA(Ser) + 17 tRNA(Thr) + 3 tRNA(Trp) + 27 tRNA(Tyr) + 46 tRNA(Val) + YDL178W_peptide | cytoplasm | - | - | -
r_YDL182W_peptide_translation | 1718 H2O + 859 ATP + 859 GTP + 42 Ala-tRNA(Ala) + 19 Arg-tRNA(Arg) + 25 Asn-tRNA(Asn) + 34 Asp-tRNA(Asp) + 8 Cys-tRNA(Cys) + 8 Gln-tRNA(Gln) + 22 Glu-tRNA(Glu) + 25 Gly-tRNA(Gly) + 11 His-tRNA(His) + 37 Ile-tRNA(Ile) + 31 Leu-tRNA(Leu) + 36 Lys-tRNA(Lys) + 7 Met-tRNA(Met) + 16 Phe-tRNA(Phe) + 15 Pro-tRNA(Pro) + 24 Ser-tRNA(Ser) + 22 Thr-tRNA(Thr) + Trp-tRNA(Trp) + 12 Tyr-tRNA(Tyr) + 34 Val-tRNA(Val) → 1718 H+ + 1718 phosphate + 859 ADP + 859 GDP + 42 tRNA(Ala) + 19 tRNA(Arg) + 25 tRNA(Asn) + 34 tRNA(Asp) + 8 tRNA(Cys) + 8 tRNA(Gln) + 22 tRNA(Glu) + 25 tRNA(Gly) + 11 tRNA(His) + 37 tRNA(Ile) + 31 tRNA(Leu) + 36 tRNA(Lys) + 7 tRNA(Met) + 16 tRNA(Phe) + 15 tRNA(Pro) + 24 tRNA(Ser) + 22 tRNA(Thr) + tRNA(Trp) + 12 tRNA(Tyr) + 34 tRNA(Val) + YDL182W_peptide | cytoplasm | - | - | -
r_YDL185W_peptide_translation | 4290 H2O + 2145 ATP + 2145 GTP + 80 Ala-tRNA(Ala) + 55 Arg-tRNA(Arg) + 38 Asn-tRNA(Asn) + 61 Asp-tRNA(Asp) + 12 Cys-tRNA(Cys) + 27 Gln-tRNA(Gln) + 81 Glu-tRNA(Glu) + 83 Gly-tRNA(Gly) + 20 His-tRNA(His) + 63 Ile-tRNA(Ile) + 87 Leu-tRNA(Leu) + 71 Lys-tRNA(Lys) + 24 Met-tRNA(Met) + 41 Phe-tRNA(Phe) + 45 Pro-tRNA(Pro) + 87 Ser-tRNA(Ser) + 64 Thr-tRNA(Thr) + 10 Trp-tRNA(Trp) + 43 Tyr-tRNA(Tyr) + 80 Val-tRNA(Val) → 4290 H+ + 4290 phosphate + 2145 ADP + 2145 GDP + 80 tRNA(Ala) + 55 tRNA(Arg) + 38 tRNA(Asn) + 61 tRNA(Asp) + 12 tRNA(Cys) + 27 tRNA(Gln) + 81 tRNA(Glu) + 83 tRNA(Gly) + 20 tRNA(His) + 63 tRNA(Ile) + 87 tRNA(Leu) + 71 tRNA(Lys) + 24 tRNA(Met) + 41 tRNA(Phe) + 45 tRNA(Pro) + 87 tRNA(Ser) + 64 tRNA(Thr) + 10 tRNA(Trp) + 43 tRNA(Tyr) + 80 tRNA(Val) + YDL185W_peptide | cytoplasm | - | - | -
r_YDL198C_peptide_translation | 1206 H2O + 603 ATP + 603 GTP + 23 Ala-tRNA(Ala) + 16 Arg-tRNA(Arg) + 16 Asn-tRNA(Asn) + 11 Asp-tRNA(Asp) + Cys-tRNA(Cys) + 9 Gln-tRNA(Gln) + 11 Glu-tRNA(Glu) + 28 Gly-tRNA(Gly) + 5 His-tRNA(His) + 19 Ile-tRNA(Ile) + 35 Leu-tRNA(Leu) + 25 Lys-tRNA(Lys) + 5 Met-tRNA(Met) + 22 Phe-tRNA(Phe) + 13 Pro-tRNA(Pro) + 23 Ser-tRNA(Ser) + 15 Thr-tRNA(Thr) + 3 Trp-tRNA(Trp) + 8 Tyr-tRNA(Tyr) + 13 Val-tRNA(Val) → 1206 H+ + 1206 phosphate + 603 ADP + 603 GDP + 23 tRNA(Ala) + 16 tRNA(Arg) + 16 tRNA(Asn) + 11 tRNA(Asp) + tRNA(Cys) + 9 tRNA(Gln) + 11 tRNA(Glu) + 28 tRNA(Gly) + 5 tRNA(His) + 19 tRNA(Ile) + 35 tRNA(Leu) + 25 tRNA(Lys) + 5 tRNA(Met) + 22 tRNA(Phe) + 13 tRNA(Pro) + 23 tRNA(Ser) + 15 tRNA(Thr) + 3 tRNA(Trp) + 8 tRNA(Tyr) + 13 tRNA(Val) + YDL198C_peptide | cytoplasm | - | - | -
r_YDL205C_peptide_translation | 1314 H2O + 657 ATP + 657 GTP + 16 Ala-tRNA(Ala) + 15 Arg-tRNA(Arg) + 7 Asn-tRNA(Asn) + 25 Asp-tRNA(Asp) + 8 Cys-tRNA(Cys) + 10 Gln-tRNA(Gln) + 25 Glu-tRNA(Glu) + 25 Gly-tRNA(Gly) + 8 His-tRNA(His) + 25 Ile-tRNA(Ile) + 39 Leu-tRNA(Leu) + 30 Lys-tRNA(Lys) + 13 Met-tRNA(Met) + 7 Phe-tRNA(Phe) + 13 Pro-tRNA(Pro) + 18 Ser-tRNA(Ser) + 16 Thr-tRNA(Thr) + Trp-tRNA(Trp) + 10 Tyr-tRNA(Tyr) + 17 Val-tRNA(Val) → 1314 H+ + 1314 phosphate + 657 ADP + 657 GDP + 16 tRNA(Ala) + 15 tRNA(Arg) + 7 tRNA(Asn) + 25 tRNA(Asp) + 8 tRNA(Cys) + 10 tRNA(Gln) + 25 tRNA(Glu) + 25 tRNA(Gly) + 8 tRNA(His) + 25 tRNA(Ile) + 39 tRNA(Leu) + 30 tRNA(Lys) + 13 tRNA(Met) + 7 tRNA(Phe) + 13 tRNA(Pro) + 18 tRNA(Ser) + 16 tRNA(Thr) + tRNA(Trp) + 10 tRNA(Tyr) + 17 tRNA(Val) + YDL205C_peptide | cytoplasm | - | - | -
r_YDL210W_peptide_translation | 2290 H2O + 1145 ATP + 1145 GTP + 58 Ala-tRNA(Ala) + 12 Arg-tRNA(Arg) + 19 Asn-tRNA(Asn) + 25 Asp-tRNA(Asp) + 14 Cys-tRNA(Cys) + 18 Gln-tRNA(Gln) + 16 Glu-tRNA(Glu) + 54 Gly-tRNA(Gly) + 5 His-tRNA(His) + 59 Ile-tRNA(Ile) + 53 Leu-tRNA(Leu) + 27 Lys-tRNA(Lys) + 15 Met-tRNA(Met) + 32 Phe-tRNA(Phe) + 18 Pro-tRNA(Pro) + 48 Ser-tRNA(Ser) + 26 Thr-tRNA(Thr) + 14 Trp-tRNA(Trp) + 24 Tyr-tRNA(Tyr) + 35 Val-tRNA(Val) → 2290 H+ + 2290 phosphate + 1145 ADP + 1145 GDP + 58 tRNA(Ala) + 12 tRNA(Arg) + 19 tRNA(Asn) + 25 tRNA(Asp) + 14 tRNA(Cys) + 18 tRNA(Gln) + 16 tRNA(Glu) + 54 tRNA(Gly) + 5 tRNA(His) + 59 tRNA(Ile) + 53 tRNA(Leu) + 27 tRNA(Lys) + 15 tRNA(Met) + 32 tRNA(Phe) + 18 tRNA(Pro) + 48 tRNA(Ser) + 26 tRNA(Thr) + 14 tRNA(Trp) + 24 tRNA(Tyr) + 35 tRNA(Val) + YDL210W_peptide | cytoplasm | - | - | -
r_YDL215C_peptide_translation | 4374 H2O + 2187 ATP + 2187 GTP + 47 Ala-tRNA(Ala) + 38 Arg-tRNA(Arg) + 83 Asn-tRNA(Asn) + 78 Asp-tRNA(Asp) + 10 Cys-tRNA(Cys) + 39 Gln-tRNA(Gln) + 66 Glu-tRNA(Glu) + 57 Gly-tRNA(Gly) + 23 His-tRNA(His) + 86 Ile-tRNA(Ile) + 117 Leu-tRNA(Leu) + 80 Lys-tRNA(Lys) + 15 Met-tRNA(Met) + 66 Phe-tRNA(Phe) + 39 Pro-tRNA(Pro) + 89 Ser-tRNA(Ser) + 49 Thr-tRNA(Thr) + 7 Trp-tRNA(Trp) + 43 Tyr-tRNA(Tyr) + 61 Val-tRNA(Val) → 4374 H+ + 4374 phosphate + 2187 ADP + 2187 GDP + 47 tRNA(Ala) + 38 tRNA(Arg) + 83 tRNA(Asn) + 78 tRNA(Asp) + 10 tRNA(Cys) + 39 tRNA(Gln) + 66 tRNA(Glu) + 57 tRNA(Gly) + 23 tRNA(His) + 86 tRNA(Ile) + 117 tRNA(Leu) + 80 tRNA(Lys) + 15 tRNA(Met) + 66 tRNA(Phe) + 39 tRNA(Pro) + 89 tRNA(Ser) + 49 tRNA(Thr) + 7 tRNA(Trp) + 43 tRNA(Tyr) + 61 tRNA(Val) + YDL215C_peptide | cytoplasm | - | - | -
r_YDL219W_peptide_translation | 606 H2O + 303 ATP + 303 GTP + 7 Ala-tRNA(Ala) + 3 Arg-tRNA(Arg) + 4 Asn-tRNA(Asn) + 10 Asp-tRNA(Asp) + Cys-tRNA(Cys) + 5 Gln-tRNA(Gln) + 12 Glu-tRNA(Glu) + 9 Gly-tRNA(Gly) + 3 His-tRNA(His) + 12 Ile-tRNA(Ile) + 17 Leu-tRNA(Leu) + 19 Lys-tRNA(Lys) + 7 Met-tRNA(Met) + 5 Phe-tRNA(Phe) + 2 Pro-tRNA(Pro) + 16 Ser-tRNA(Ser) + 5 Thr-tRNA(Thr) + Trp-tRNA(Trp) + 2 Tyr-tRNA(Tyr) + 11 Val-tRNA(Val) → 606 H+ + 606 phosphate + 303 ADP + 303 GDP + 7 tRNA(Ala) + 3 tRNA(Arg) + 4 tRNA(Asn) + 10 tRNA(Asp) + tRNA(Cys) + 5 tRNA(Gln) + 12 tRNA(Glu) + 9 tRNA(Gly) + 3 tRNA(His) + 12 tRNA(Ile) + 17 tRNA(Leu) + 19 tRNA(Lys) + 7 tRNA(Met) + 5 tRNA(Phe) + 2 tRNA(Pro) + 16 tRNA(Ser) + 5 tRNA(Thr) + tRNA(Trp) + 2 tRNA(Tyr) + 11 tRNA(Val) + YDL219W_peptide | cytoplasm | - | - | -
r_YDL236W_peptide_translation | 1254 H2O + 627 ATP + 627 GTP + 16 Ala-tRNA(Ala) + 10 Arg-tRNA(Arg) + 15 Asn-tRNA(Asn) + 21 Asp-tRNA(Asp) + 5 Cys-tRNA(Cys) + 12 Gln-tRNA(Gln) + 15 Glu-tRNA(Glu) + 28 Gly-tRNA(Gly) + 3 His-tRNA(His) + 17 Ile-tRNA(Ile) + 36 Leu-tRNA(Leu) + 24 Lys-tRNA(Lys) + 7 Met-tRNA(Met) + 18 Phe-tRNA(Phe) + 11 Pro-tRNA(Pro) + 23 Ser-tRNA(Ser) + 19 Thr-tRNA(Thr) + 2 Trp-tRNA(Trp) + 13 Tyr-tRNA(Tyr) + 18 Val-tRNA(Val) → 1254 H+ + 1254 phosphate + 627 ADP + 627 GDP + 16 tRNA(Ala) + 10 tRNA(Arg) + 15 tRNA(Asn) + 21 tRNA(Asp) + 5 tRNA(Cys) + 12 tRNA(Gln) + 15 tRNA(Glu) + 28 tRNA(Gly) + 3 tRNA(His) + 17 tRNA(Ile) + 36 tRNA(Leu) + 24 tRNA(Lys) + 7 tRNA(Met) + 18 tRNA(Phe) + 11 tRNA(Pro) + 23 tRNA(Ser) + 19 tRNA(Thr) + 2 tRNA(Trp) + 13 tRNA(Tyr) + 18 tRNA(Val) + YDL236W_peptide | cytoplasm | - | - | -
r_YDL238C_peptide_translation | 1962 H2O + 981 ATP + 981 GTP + 21 Ala-tRNA(Ala) + 20 Arg-tRNA(Arg) + 24 Asn-tRNA(Asn) + 35 Asp-tRNA(Asp) + 11 Cys-tRNA(Cys) + 24 Gln-tRNA(Gln) + 29 Glu-tRNA(Glu) + 29 Gly-tRNA(Gly) + 14 His-tRNA(His) + 25 Ile-tRNA(Ile) + 45 Leu-tRNA(Leu) + 32 Lys-tRNA(Lys) + 10 Met-tRNA(Met) + 22 Phe-tRNA(Phe) + 17 Pro-tRNA(Pro) + 33 Ser-tRNA(Ser) + 38 Thr-tRNA(Thr) + 6 Trp-tRNA(Trp) + 14 Tyr-tRNA(Tyr) + 41 Val-tRNA(Val) → 1962 H+ + 1962 phosphate + 981 ADP + 981 GDP + 21 tRNA(Ala) + 20 tRNA(Arg) + 24 tRNA(Asn) + 35 tRNA(Asp) + 11 tRNA(Cys) + 24 tRNA(Gln) + 29 tRNA(Glu) + 29 tRNA(Gly) + 14 tRNA(His) + 25 tRNA(Ile) + 45 tRNA(Leu) + 32 tRNA(Lys) + 10 tRNA(Met) + 22 tRNA(Phe) + 17 tRNA(Pro) + 33 tRNA(Ser) + 38 tRNA(Thr) + 6 tRNA(Trp) + 14 tRNA(Tyr) + 41 tRNA(Val) + YDL238C_peptide | cytoplasm | - | - | -
r_YDL243C_peptide_translation | 1322 H2O + 661 ATP + 661 GTP + 26 Ala-tRNA(Ala) + 12 Arg-tRNA(Arg) + 13 Asn-tRNA(Asn) + 18 Asp-tRNA(Asp) + 2 Cys-tRNA(Cys) + 12 Gln-tRNA(Gln) + 24 Glu-tRNA(Glu) + 25 Gly-tRNA(Gly) + 9 His-tRNA(His) + 23 Ile-tRNA(Ile) + 22 Leu-tRNA(Leu) + 27 Lys-tRNA(Lys) + 11 Met-tRNA(Met) + 12 Phe-tRNA(Phe) + 9 Pro-tRNA(Pro) + 26 Ser-tRNA(Ser) + 16 Thr-tRNA(Thr) + 8 Trp-tRNA(Trp) + 13 Tyr-tRNA(Tyr) + 22 Val-tRNA(Val) → 1322 H+ + 1322 phosphate + 661 ADP + 661 GDP + 26 tRNA(Ala) + 12 tRNA(Arg) + 13 tRNA(Asn) + 18 tRNA(Asp) + 2 tRNA(Cys) + 12 tRNA(Gln) + 24 tRNA(Glu) + 25 tRNA(Gly) + 9 tRNA(His) + 23 tRNA(Ile) + 22 tRNA(Leu) + 27 tRNA(Lys) + 11 tRNA(Met) + 12 tRNA(Phe) + 9 tRNA(Pro) + 26 tRNA(Ser) + 16 tRNA(Thr) + 8 tRNA(Trp) + 13 tRNA(Tyr) + 22 tRNA(Val) + YDL243C_peptide | cytoplasm | - | - | -
r_YDL245C_peptide_translation | 2274 H2O + 1137 ATP + 1137 GTP + 39 Ala-tRNA(Ala) + 17 Arg-tRNA(Arg) + 19 Asn-tRNA(Asn) + 14 Asp-tRNA(Asp) + 14 Cys-tRNA(Cys) + 14 Gln-tRNA(Gln) + 28 Glu-tRNA(Glu) + 52 Gly-tRNA(Gly) + 6 His-tRNA(His) + 43 Ile-tRNA(Ile) + 52 Leu-tRNA(Leu) + 30 Lys-tRNA(Lys) + 17 Met-tRNA(Met) + 42 Phe-tRNA(Phe) + 24 Pro-tRNA(Pro) + 46 Ser-tRNA(Ser) + 26 Thr-tRNA(Thr) + 13 Trp-tRNA(Trp) + 26 Tyr-tRNA(Tyr) + 46 Val-tRNA(Val) → 2274 H+ + 2274 phosphate + 1137 ADP + 1137 GDP + 39 tRNA(Ala) + 17 tRNA(Arg) + 19 tRNA(Asn) + 14 tRNA(Asp) + 14 tRNA(Cys) + 14 tRNA(Gln) + 28 tRNA(Glu) + 52 tRNA(Gly) + 6 tRNA(His) + 43 tRNA(Ile) + 52 tRNA(Leu) + 30 tRNA(Lys) + 17 tRNA(Met) + 42 tRNA(Phe) + 24 tRNA(Pro) + 46 tRNA(Ser) + 26 tRNA(Thr) + 13 tRNA(Trp) + 26 tRNA(Tyr) + 46 tRNA(Val) + YDL245C_peptide | cytoplasm | - | - | -
r_YDL246C_peptide_translation | 1434 H2O + 717 ATP + 717 GTP + 32 Ala-tRNA(Ala) + 10 Arg-tRNA(Arg) + 13 Asn-tRNA(Asn) + 22 Asp-tRNA(Asp) + 6 Cys-tRNA(Cys) + 8 Gln-tRNA(Gln) + 18 Glu-tRNA(Glu) + 39 Gly-tRNA(Gly) + 8 His-tRNA(His) + 19 Ile-tRNA(Ile) + 20 Leu-tRNA(Leu) + 27 Lys-tRNA(Lys) + 7 Met-tRNA(Met) + 17 Phe-tRNA(Phe) + 17 Pro-tRNA(Pro) + 19 Ser-tRNA(Ser) + 19 Thr-tRNA(Thr) + 14 Tyr-tRNA(Tyr) + 43 Val-tRNA(Val) → 1434 H+ + 1434 phosphate + 717 ADP + 717 GDP + 32 tRNA(Ala) + 10 tRNA(Arg) + 13 tRNA(Asn) + 22 tRNA(Asp) + 6 tRNA(Cys) + 8 tRNA(Gln) + 18 tRNA(Glu) + 39 tRNA(Gly) + 8 tRNA(His) + 19 tRNA(Ile) + 20 tRNA(Leu) + 27 tRNA(Lys) + 7 tRNA(Met) + 17 tRNA(Phe) + 17 tRNA(Pro) + 19 tRNA(Ser) + 19 tRNA(Thr) + 14 tRNA(Tyr) + 43 tRNA(Val) + YDL246C_peptide | cytoplasm | - | - | -
r_YDL247W_peptide_translation | 2442 H2O + 1221 ATP + 1221 GTP + 44 Ala-tRNA(Ala) + 24 Arg-tRNA(Arg) + 20 Asn-tRNA(Asn) + 22 Asp-tRNA(Asp) + 18 Cys-tRNA(Cys) + 15 Gln-tRNA(Gln) + 30 Glu-tRNA(Glu) + 43 Gly-tRNA(Gly) + 5 His-tRNA(His) + 42 Ile-tRNA(Ile) + 66 Leu-tRNA(Leu) + 40 Lys-tRNA(Lys) + 13 Met-tRNA(Met) + 38 Phe-tRNA(Phe) + 23 Pro-tRNA(Pro) + 52 Ser-tRNA(Ser) + 42 Thr-tRNA(Thr) + 16 Trp-tRNA(Trp) + 24 Tyr-tRNA(Tyr) + 33 Val-tRNA(Val) → 2442 H+ + 2442 phosphate + 1221 ADP + 1221 GDP + 44 tRNA(Ala) + 24 tRNA(Arg) + 20 tRNA(Asn) + 22 tRNA(Asp) + 18 tRNA(Cys) + 15 tRNA(Gln) + 30 tRNA(Glu) + 43 tRNA(Gly) + 5 tRNA(His) + 42 tRNA(Ile) + 66 tRNA(Leu) + 40 tRNA(Lys) + 13 tRNA(Met) + 38 tRNA(Phe) + 23 tRNA(Pro) + 52 tRNA(Ser) + 42 tRNA(Thr) + 16 tRNA(Trp) + 24 tRNA(Tyr) + 33 tRNA(Val) + YDL247W_peptide | cytoplasm | - | - | -
r_YDR001C_peptide_translation | 3010 H2O + 1505 ATP + 1505 GTP + 51 Ala-tRNA(Ala) + 44 Arg-tRNA(Arg) + 37 Asn-tRNA(Asn) + 43 Asp-tRNA(Asp) + 6 Cys-tRNA(Cys) + 26 Gln-tRNA(Gln) + 50 Glu-tRNA(Glu) + 51 Gly-tRNA(Gly) + 16 His-tRNA(His) + 37 Ile-tRNA(Ile) + 65 Leu-tRNA(Leu) + 50 Lys-tRNA(Lys) + 18 Met-tRNA(Met) + 36 Phe-tRNA(Phe) + 39 Pro-tRNA(Pro) + 46 Ser-tRNA(Ser) + 48 Thr-tRNA(Thr) + 12 Trp-tRNA(Trp) + 42 Tyr-tRNA(Tyr) + 35 Val-tRNA(Val) → 3010 H+ + 3010 phosphate + 1505 ADP + 1505 GDP + 51 tRNA(Ala) + 44 tRNA(Arg) + 37 tRNA(Asn) + 43 tRNA(Asp) + 6 tRNA(Cys) + 26 tRNA(Gln) + 50 tRNA(Glu) + 51 tRNA(Gly) + 16 tRNA(His) + 37 tRNA(Ile) + 65 tRNA(Leu) + 50 tRNA(Lys) + 18 tRNA(Met) + 36 tRNA(Phe) + 39 tRNA(Pro) + 46 tRNA(Ser) + 48 tRNA(Thr) + 12 tRNA(Trp) + 42 tRNA(Tyr) + 35 tRNA(Val) + YDR001C_peptide | cytoplasm | - | - | -
r_YDR007W_peptide_translation | 902 H2O + 451 ATP + 451 GTP + 14 Ala-tRNA(Ala) + 7 Arg-tRNA(Arg) + 13 Asn-tRNA(Asn) + 15 Asp-tRNA(Asp) + 4 Cys-tRNA(Cys) + 7 Gln-tRNA(Gln) + 12 Glu-tRNA(Glu) + 21 Gly-tRNA(Gly) + 3 His-tRNA(His) + 14 Ile-tRNA(Ile) + 23 Leu-tRNA(Leu) + 15 Lys-tRNA(Lys) + 3 Met-tRNA(Met) + 8 Phe-tRNA(Phe) + 11 Pro-tRNA(Pro) + 20 Ser-tRNA(Ser) + 7 Thr-tRNA(Thr) + 3 Trp-tRNA(Trp) + 4 Tyr-tRNA(Tyr) + 21 Val-tRNA(Val) → 902 H+ + 902 phosphate + 451 ADP + 451 GDP + 14 tRNA(Ala) + 7 tRNA(Arg) + 13 tRNA(Asn) + 15 tRNA(Asp) + 4 tRNA(Cys) + 7 tRNA(Gln) + 12 tRNA(Glu) + 21 tRNA(Gly) + 3 tRNA(His) + 14 tRNA(Ile) + 23 tRNA(Leu) + 15 tRNA(Lys) + 3 tRNA(Met) + 8 tRNA(Phe) + 11 tRNA(Pro) + 20 tRNA(Ser) + 7 tRNA(Thr) + 3 tRNA(Trp) + 4 tRNA(Tyr) + 21 tRNA(Val) + YDR007W_peptide | cytoplasm | - | - | -
r_YDR009W_peptide_translation | 2086 H2O + 1043 ATP + 1043 GTP + 45 Ala-tRNA(Ala) + 25 Arg-tRNA(Arg) + 30 Asn-tRNA(Asn) + 29 Asp-tRNA(Asp) + 12 Cys-tRNA(Cys) + 16 Gln-tRNA(Gln) + 30 Glu-tRNA(Glu) + 28 Gly-tRNA(Gly) + 13 His-tRNA(His) + 26 Ile-tRNA(Ile) + 45 Leu-tRNA(Leu) + 31 Lys-tRNA(Lys) + 11 Met-tRNA(Met) + 30 Phe-tRNA(Phe) + 23 Pro-tRNA(Pro) + 38 Ser-tRNA(Ser) + 32 Thr-tRNA(Thr) + 3 Trp-tRNA(Trp) + 20 Tyr-tRNA(Tyr) + 34 Val-tRNA(Val) → 2086 H+ + 2086 phosphate + 1043 ADP + 1043 GDP + 45 tRNA(Ala) + 25 tRNA(Arg) + 30 tRNA(Asn) + 29 tRNA(Asp) + 12 tRNA(Cys) + 16 tRNA(Gln) + 30 tRNA(Glu) + 28 tRNA(Gly) + 13 tRNA(His) + 26 tRNA(Ile) + 45 tRNA(Leu) + 31 tRNA(Lys) + 11 tRNA(Met) + 30 tRNA(Phe) + 23 tRNA(Pro) + 38 tRNA(Ser) + 32 tRNA(Thr) + 3 tRNA(Trp) + 20 tRNA(Tyr) + 34 tRNA(Val) + YDR009W_peptide | cytoplasm | - | - | -
r_YDR017C_peptide_translation | 4206 H2O + 2103 ATP + 2103 GTP + 45 Ala-tRNA(Ala) + 54 Arg-tRNA(Arg) + 84 Asn-tRNA(Asn) + 76 Asp-tRNA(Asp) + 16 Cys-tRNA(Cys) + 41 Gln-tRNA(Gln) + 75 Glu-tRNA(Glu) + 45 Gly-tRNA(Gly) + 38 His-tRNA(His) + 54 Ile-tRNA(Ile) + 85 Leu-tRNA(Leu) + 84 Lys-tRNA(Lys) + 21 Met-tRNA(Met) + 37 Phe-tRNA(Phe) + 44 Pro-tRNA(Pro) + 112 Ser-tRNA(Ser) + 58 Thr-tRNA(Thr) + 8 Trp-tRNA(Trp) + 30 Tyr-tRNA(Tyr) + 44 Val-tRNA(Val) → 4206 H+ + 4206 phosphate + 2103 ADP + 2103 GDP + 45 tRNA(Ala) + 54 tRNA(Arg) + 84 tRNA(Asn) + 76 tRNA(Asp) + 16 tRNA(Cys) + 41 tRNA(Gln) + 75 tRNA(Glu) + 45 tRNA(Gly) + 38 tRNA(His) + 54 tRNA(Ile) + 85 tRNA(Leu) + 84 tRNA(Lys) + 21 tRNA(Met) + 37 tRNA(Phe) + 44 tRNA(Pro) + 112 tRNA(Ser) + 58 tRNA(Thr) + 8 tRNA(Trp) + 30 tRNA(Tyr) + 44 tRNA(Val) + YDR017C_peptide | cytoplasm | - | - | -
r_YDR019C_peptide_translation | 1606 H2O + 803 ATP + 803 GTP + 27 Ala-tRNA(Ala) + 14 Arg-tRNA(Arg) + 20 Asn-tRNA(Asn) + 20 Asp-tRNA(Asp) + 3 Cys-tRNA(Cys) + 16 Gln-tRNA(Gln) + 22 Glu-tRNA(Glu) + 33 Gly-tRNA(Gly) + 11 His-tRNA(His) + 20 Ile-tRNA(Ile) + 43 Leu-tRNA(Leu) + 34 Lys-tRNA(Lys) + 9 Met-tRNA(Met) + 17 Phe-tRNA(Phe) + 18 Pro-tRNA(Pro) + 24 Ser-tRNA(Ser) + 23 Thr-tRNA(Thr) + 4 Trp-tRNA(Trp) + 15 Tyr-tRNA(Tyr) + 28 Val-tRNA(Val) → 1606 H+ + 1606 phosphate + 803 ADP + 803 GDP + 27 tRNA(Ala) + 14 tRNA(Arg) + 20 tRNA(Asn) + 20 tRNA(Asp) + 3 tRNA(Cys) + 16 tRNA(Gln) + 22 tRNA(Glu) + 33 tRNA(Gly) + 11 tRNA(His) + 20 tRNA(Ile) + 43 tRNA(Leu) + 34 tRNA(Lys) + 9 tRNA(Met) + 17 tRNA(Phe) + 18 tRNA(Pro) + 24 tRNA(Ser) + 23 tRNA(Thr) + 4 tRNA(Trp) + 15 tRNA(Tyr) + 28 tRNA(Val) + YDR019C_peptide | cytoplasm | - | - | -
r_YDR020C_peptide_translation | 934 H2O + 467 ATP + 467 GTP + 12 Ala-tRNA(Ala) + 11 Arg-tRNA(Arg) + 21 Asn-tRNA(Asn) + 22 Asp-tRNA(Asp) + 2 Cys-tRNA(Cys) + 9 Gln-tRNA(Gln) + 16 Glu-tRNA(Glu) + 11 Gly-tRNA(Gly) + 4 His-tRNA(His) + 26 Ile-tRNA(Ile) + 21 Leu-tRNA(Leu) + 15 Lys-tRNA(Lys) + 7 Met-tRNA(Met) + 5 Phe-tRNA(Phe) + 5 Pro-tRNA(Pro) + 12 Ser-tRNA(Ser) + 10 Thr-tRNA(Thr) + Trp-tRNA(Trp) + 11 Tyr-tRNA(Tyr) + 12 Val-tRNA(Val) → 934 H+ + 934 phosphate + 467 ADP + 467 GDP + 12 tRNA(Ala) + 11 tRNA(Arg) + 21 tRNA(Asn) + 22 tRNA(Asp) + 2 tRNA(Cys) + 9 tRNA(Gln) + 16 tRNA(Glu) + 11 tRNA(Gly) + 4 tRNA(His) + 26 tRNA(Ile) + 21 tRNA(Leu) + 15 tRNA(Lys) + 7 tRNA(Met) + 5 tRNA(Phe) + 5 tRNA(Pro) + 12 tRNA(Ser) + 10 tRNA(Thr) + tRNA(Trp) + 11 tRNA(Tyr) + 12 tRNA(Val) + YDR020C_peptide | cytoplasm | - | - | -
r_YDR023W_peptide_translation | 1854 H2O + 927 ATP + 927 GTP + 24 Ala-tRNA(Ala) + 17 Arg-tRNA(Arg) + 23 Asn-tRNA(Asn) + 24 Asp-tRNA(Asp) + 8 Cys-tRNA(Cys) + 21 Gln-tRNA(Gln) + 51 Glu-tRNA(Glu) + 26 Gly-tRNA(Gly) + 9 His-tRNA(His) + 26 Ile-tRNA(Ile) + 41 Leu-tRNA(Leu) + 50 Lys-tRNA(Lys) + 7 Met-tRNA(Met) + 20 Phe-tRNA(Phe) + 19 Pro-tRNA(Pro) + 29 Ser-tRNA(Ser) + 13 Thr-tRNA(Thr) + 6 Trp-tRNA(Trp) + 21 Tyr-tRNA(Tyr) + 28 Val-tRNA(Val) → 1854 H+ + 1854 phosphate + 927 ADP + 927 GDP + 24 tRNA(Ala) + 17 tRNA(Arg) + 23 tRNA(Asn) + 24 tRNA(Asp) + 8 tRNA(Cys) + 21 tRNA(Gln) + 51 tRNA(Glu) + 26 tRNA(Gly) + 9 tRNA(His) + 26 tRNA(Ile) + 41 tRNA(Leu) + 50 tRNA(Lys) + 7 tRNA(Met) + 20 tRNA(Phe) + 19 tRNA(Pro) + 29 tRNA(Ser) + 13 tRNA(Thr) + 6 tRNA(Trp) + 21 tRNA(Tyr) + 28 tRNA(Val) + YDR023W_peptide | cytoplasm | - | - | -
r_YDR035W_peptide_translation | 1486 H2O + 743 ATP + 743 GTP + 23 Ala-tRNA(Ala) + 20 Arg-tRNA(Arg) + 19 Asn-tRNA(Asn) + 28 Asp-tRNA(Asp) + 8 Cys-tRNA(Cys) + 12 Gln-tRNA(Gln) + 25 Glu-tRNA(Glu) + 33 Gly-tRNA(Gly) + 7 His-tRNA(His) + 29 Ile-tRNA(Ile) + 35 Leu-tRNA(Leu) + 33 Lys-tRNA(Lys) + 9 Met-tRNA(Met) + 12 Phe-tRNA(Phe) + 14 Pro-tRNA(Pro) + 22 Ser-tRNA(Ser) + 17 Thr-tRNA(Thr) + 3 Trp-tRNA(Trp) + 7 Tyr-tRNA(Tyr) + 15 Val-tRNA(Val) → 1486 H+ + 1486 phosphate + 743 ADP + 743 GDP + 23 tRNA(Ala) + 20 tRNA(Arg) + 19 tRNA(Asn) + 28 tRNA(Asp) + 8 tRNA(Cys) + 12 tRNA(Gln) + 25 tRNA(Glu) + 33 tRNA(Gly) + 7 tRNA(His) + 29 tRNA(Ile) + 35 tRNA(Leu) + 33 tRNA(Lys) + 9 tRNA(Met) + 12 tRNA(Phe) + 14 tRNA(Pro) + 22 tRNA(Ser) + 17 tRNA(Thr) + 3 tRNA(Trp) + 7 tRNA(Tyr) + 15 tRNA(Val) + YDR035W_peptide | cytoplasm | - | - | -
r_YDR036C_peptide_translation | 2006 H2O + 1003 ATP + 1003 GTP + 34 Ala-tRNA(Ala) + 21 Arg-tRNA(Arg) + 33 Asn-tRNA(Asn) + 21 Asp-tRNA(Asp) + 8 Cys-tRNA(Cys) + 20 Gln-tRNA(Gln) + 31 Glu-tRNA(Glu) + 22 Gly-tRNA(Gly) + 6 His-tRNA(His) + 27 Ile-tRNA(Ile) + 46 Leu-tRNA(Leu) + 36 Lys-tRNA(Lys) + 16 Met-tRNA(Met) + 26 Phe-tRNA(Phe) + 24 Pro-tRNA(Pro) + 40 Ser-tRNA(Ser) + 41 Thr-tRNA(Thr) + 4 Trp-tRNA(Trp) + 17 Tyr-tRNA(Tyr) + 28 Val-tRNA(Val) → 2006 H+ + 2006 phosphate + 1003 ADP + 1003 GDP + 34 tRNA(Ala) + 21 tRNA(Arg) + 33 tRNA(Asn) + 21 tRNA(Asp) + 8 tRNA(Cys) + 20 tRNA(Gln) + 31 tRNA(Glu) + 22 tRNA(Gly) + 6 tRNA(His) + 27 tRNA(Ile) + 46 tRNA(Leu) + 36 tRNA(Lys) + 16 tRNA(Met) + 26 tRNA(Phe) + 24 tRNA(Pro) + 40 tRNA(Ser) + 41 tRNA(Thr) + 4 tRNA(Trp) + 17 tRNA(Tyr) + 28 tRNA(Val) + YDR036C_peptide | cytoplasm | - | - | -
r_YDR037W_peptide_translation | 2370 H2O + 1185 ATP + 1185 GTP + 37 Ala-tRNA(Ala) + 35 Arg-tRNA(Arg) + 21 Asn-tRNA(Asn) + 41 Asp-tRNA(Asp) + 9 Cys-tRNA(Cys) + 26 Gln-tRNA(Gln) + 55 Glu-tRNA(Glu) + 33 Gly-tRNA(Gly) + 16 His-tRNA(His) + 28 Ile-tRNA(Ile) + 52 Leu-tRNA(Leu) + 48 Lys-tRNA(Lys) + 21 Met-tRNA(Met) + 30 Phe-tRNA(Phe) + 33 Pro-tRNA(Pro) + 23 Ser-tRNA(Ser) + 29 Thr-tRNA(Thr) + 2 Trp-tRNA(Trp) + 20 Tyr-tRNA(Tyr) + 33 Val-tRNA(Val) → 2370 H+ + 2370 phosphate + 1185 ADP + 1185 GDP + 37 tRNA(Ala) + 35 tRNA(Arg) + 21 tRNA(Asn) + 41 tRNA(Asp) + 9 tRNA(Cys) + 26 tRNA(Gln) + 55 tRNA(Glu) + 33 tRNA(Gly) + 16 tRNA(His) + 28 tRNA(Ile) + 52 tRNA(Leu) + 48 tRNA(Lys) + 21 tRNA(Met) + 30 tRNA(Phe) + 33 tRNA(Pro) + 23 tRNA(Ser) + 29 tRNA(Thr) + 2 tRNA(Trp) + 20 tRNA(Tyr) + 33 tRNA(Val) + YDR037W_peptide | cytoplasm | - | - | -
r_YDR038C_peptide_translation | 4370 H2O + 2185 ATP + 2185 GTP + 80 Ala-tRNA(Ala) + 41 Arg-tRNA(Arg) + 60 Asn-tRNA(Asn) + 70 Asp-tRNA(Asp) + 16 Cys-tRNA(Cys) + 28 Gln-tRNA(Gln) + 61 Glu-tRNA(Glu) + 72 Gly-tRNA(Gly) + 20 His-tRNA(His) + 81 Ile-tRNA(Ile) + 90 Leu-tRNA(Leu) + 63 Lys-tRNA(Lys) + 30 Met-tRNA(Met) + 52 Phe-tRNA(Phe) + 37 Pro-tRNA(Pro) + 94 Ser-tRNA(Ser) + 69 Thr-tRNA(Thr) + 16 Trp-tRNA(Trp) + 25 Tyr-tRNA(Tyr) + 87 Val-tRNA(Val) → 4370 H+ + 4370 phosphate + 2185 ADP + 2185 GDP + 80 tRNA(Ala) + 41 tRNA(Arg) + 60 tRNA(Asn) + 70 tRNA(Asp) + 16 tRNA(Cys) + 28 tRNA(Gln) + 61 tRNA(Glu) + 72 tRNA(Gly) + 20 tRNA(His) + 81 tRNA(Ile) + 90 tRNA(Leu) + 63 tRNA(Lys) + 30 tRNA(Met) + 52 tRNA(Phe) + 37 tRNA(Pro) + 94 tRNA(Ser) + 69 tRNA(Thr) + 16 tRNA(Trp) + 25 tRNA(Tyr) + 87 tRNA(Val) + YDR038C_peptide | cytoplasm | - | - | -